Lreu_ra_me (Lactobacillus_reuteri_MM41A_GEM): pyruvate fermentation to hexanol (engineered)
Organism: Limosilactobacillus reuteri
3 reactions and 3 genes.

- 2 acetyl-CoA ⇌ acetoacetyl-CoA + coenzyme A in the unknownCompartment1. acetyl-CoA C-acetyltransferase;acetoacetyl-CoA thiolase;acetyl-CoA acetyltransferase;acetoacetyl-CoA beta-ketothiolase, encoded by MBLCLPDI_00057 or MBLCLPDI_00223.
- hexanoyl-CoA + NADH-P-OR-NOP + H+ → coenzyme A + 1-hexanal + NAD(P)+ in the unknownCompartment1. hexanal dehydrogenase, encoded by MBLCLPDI_00350. PMID 21707101.
- 1-hexanal + NADH + H+ → 1-hexanol + NAD+ in the unknownCompartment1. hexanol dehydrogenase, encoded by MBLCLPDI_00350.